AGORA2 Escherichia coli O121 H19 str MT 2: Ubiquinone and other terpenoid-quinone biosynthesis
Organism: Escherichia coli O121 H19 str MT 2
28 reactions and 17 genes.

reaction | equation | compartment | EC | gene rule | PMID
oxidoreductase | 2-Octaprenyl-3-methyl-6-methoxy-1,4-benzoquinone + Nicotinamide adenine dinucleotide phosphate - reduced + O2 => Water + Nicotinamide adenine dinucleotide phosphate + 2-Octaprenyl-3-methyl-5-hydroxy-6-methoxy-1,4-benzoquinone | cytosol | 1.14.13.- | 1078031.3.4491_16.peg | -
3-demethylubiquinone-9 3-o-methyltransferase | S-Adenosyl-L-methionine + 2-Octaprenyl-3-methyl-5-hydroxy-6-methoxy-1,4-benzoquinone <=> S-Adenosyl-L-homocysteine + Ubiquinone-8 | cytosol | 2.1.1.64 | 1078031.3.1259_11.peg or 1078031.3.1259_11.peg | -
S-adenosylmethione,2-demthylmenaquinone methyltransferase (menaquinone 7) | S-Adenosyl-L-homocysteine + Menaquinol 7 + Nicotinamide adenine dinucleotide phosphate => 2-Demethylmenaquinone 7 + S-Adenosyl-L-methionine + Nicotinamide adenine dinucleotide phosphate - reduced | cytosol | - | - | -
1,4-dihydroxy-2-naphthoate polyprenyltransferase | 2-Demethylmenaquinone 7 + Carbon dioxide + Nicotinamide adenine dinucleotide - reduced + Diphosphate => 1,4-Dihydroxy-2-naphthoate + all-trans-Heptaprenyl diphosphate + Nicotinamide adenine dinucleotide | cytosol | 2.5.1.74 | - | -
1,4-dihydroxy-2-naphthoate octaprenyltransferase | 1,4-Dihydroxy-2-naphthoate + all-trans-Octaprenyl diphosphate => 2-Demethylmenaquinone 8 + Carbon dioxide + proton + Diphosphate | cytosol | - | 1078031.3.945.peg | -
S-adenosylmethione:2-demthylmenaquinone methyltransferase (menaquinone 8) | 2-Demethylmenaquinone 8 + S-Adenosyl-L-methionine <=> S-Adenosyl-L-homocysteine + proton + Menaquinone 8 | cytosol | - | 1078031.3.16.peg | -
1,4-dihydroxy-2-naphthoate octaprenyltransferase | 1,4-Dihydroxy-2-naphthoate + proton + all-trans-Octaprenyl diphosphate => 2-Demethylmenaquinol 8 + Carbon dioxide + Diphosphate | cytosol | 2.5.1.74 | - | -
S-adenosylmethione:2-demthylmenaquinole methyltransferase (menaquinone 8) | 2-Demethylmenaquinol 8 + S-Adenosyl-L-methionine => S-Adenosyl-L-homocysteine + proton + Menaquinol 8 | cytosol | 2.1.1.163 | - | -
3-Dimethylubiquinonol 3-methyltransferase | 2-Octaprenyl-3-methyl-5-hydroxy-6-methoxy-1,4-benzoquinol + S-Adenosyl-L-methionine => S-Adenosyl-L-homocysteine + proton + Ubiquinol-8 | cytosol | 2.1.1.64 | - | -
2-octaprenyl-6-hydroxyphenol methylase | 2-Octaprenyl-6-hydroxyphenol + S-Adenosyl-L-methionine => 2-Octaprenyl-6-methoxyphenol + S-Adenosyl-L-homocysteine + proton | cytosol | 2.1.1.222, 2.1.1.64 | 1078031.3.1259_11.peg or 1078031.3.1259_11.peg | -
2-octaprenyl-6-methoxyphenol hydroxylase | 2-Octaprenyl-6-methoxyphenol + O2 => 2-Octaprenyl-6-methoxy-1,4-benzoquinone + Water | cytosol | 1.14.13.- | 1078031.3.2532.peg | -
2-octaprenyl-6-methoxyphenol hydroxylase (anaerobic) | 2-Octaprenyl-6-methoxyphenol + 2 ATP + 3 Water + Nicotinamide adenine dinucleotide => 2-Octaprenyl-6-methoxy-1,4-benzoquinol + 2 ADP + 3 proton + Nicotinamide adenine dinucleotide - reduced + 2 hydrogenphosphate | cytosol | 1.14.13.- | - | -
2-Octaprenyl-6-methoxy-benzoquinol methylase | 2-Octaprenyl-6-methoxy-1,4-benzoquinol + S-Adenosyl-L-methionine => 2-Octaprenyl-3-methyl-6-methoxy- 1,4-benzoquinol + S-Adenosyl-L-homocysteine + proton | cytosol | 2.1.1.201 | - | -
2-Octaprenyl-3-methyl-6-methoxy-1,4-benzoquinol hydroxylase (anaerobic) | 2-Octaprenyl-3-methyl-6-methoxy- 1,4-benzoquinol + 2 ATP + 3 Water + Nicotinamide adenine dinucleotide => 2-Octaprenyl-3-methyl-5-hydroxy-6-methoxy-1,4-benzoquinol + 2 ADP + 3 proton + Nicotinamide adenine dinucleotide - reduced + 2 hydrogenphosphate | cytosol | 1.14.13.- | - | -
Chorismate pyruvate lyase | chorismate => 4-hydroxybenzoate + Pyruvate | cytosol | 4.1.3.40 | 1078031.3.3437_1.peg | -
Hydroxybenzoate octaprenyltransferase | 4-hydroxybenzoate + all-trans-Octaprenyl diphosphate => 3-Octaprenyl-4-hydroxybenzoate + Diphosphate | cytosol | 2.5.1.39 | 1078031.3.3436_4.peg | -
Octaprenyl-hydroxybenzoate decarboxylase | 3-Octaprenyl-4-hydroxybenzoate + proton => 2-Octaprenylphenol + Carbon dioxide | cytosol | 4.1.1.- | 1078031.3.8_6.peg | -
R04987 | 2-Octaprenylphenol + proton + Nicotinamide adenine dinucleotide phosphate - reduced + O2 => 2-Octaprenyl-6-hydroxyphenol + Water + Nicotinamide adenine dinucleotide phosphate | cytosol | 1.14.13.- | 1078031.3.2531.peg | -
2-Octaprenylphenol hydroxylase (anaerobic) | 2-Octaprenylphenol + 2 ATP + 3 Water + Nicotinamide adenine dinucleotide => 2-Octaprenyl-6-hydroxyphenol + 2 ADP + 3 proton + Nicotinamide adenine dinucleotide - reduced + 2 hydrogenphosphate | cytosol | - | - | -
2 succinyl 6 hydroxy 2 4 cyclohexadiene 1 carboxylate synthase | 2-Oxoglutarate + proton + Isochorismate <=> 2-Succinyl-6-hydroxy-2,4-cyclohexadiene-1-carboxylate + Carbon dioxide + Pyruvate | cytosol | 4.2.99.20, 2.2.1.9 | - | -
O-succinylbenzoate-CoA synthase | 2-Succinyl-6-hydroxy-2,4-cyclohexadiene-1-carboxylate => Water + o-Succinylbenzoate | cytosol | 4.2.1.- | 1078031.3.814.peg | -
o-succinylbenzoate-CoA ligase | ATP + Coenzyme A + o-Succinylbenzoate => AMP + Diphosphate + O-Succinylbenzoyl-CoA | cytosol | 6.2.1.26 | 1078031.3.813.peg | -
1,4-dihydroxy-2-naphthoyl-CoA synthase | proton + O-Succinylbenzoyl-CoA => 1,4-Dihydroxy-2-naphthoyl-CoA + Water | cytosol | - | KES_RS0103985 | -
1,4-dihydroxy-2-naphthoyl-CoA hydrolase | 1,4-Dihydroxy-2-naphthoyl-CoA + Water => Coenzyme A + 1,4-Dihydroxy-2-naphthoate + proton | cytosol | - | 1078031.3.603.peg | -
naphthoate synthase | O-Succinylbenzoyl-CoA => Coenzyme A + 1,4-Dihydroxy-2-naphthoate | cytosol | 4.1.3.36 | 1078031.3.815.peg | -
isochorismate synthase | chorismate <=> Isochorismate | cytosol | 5.4.99.6 | 1078031.3.818.peg | -
2-succinyl-5-enolpyruvyl-6-hydroxy-3-cyclohexene-1-carboxylic-acid synthase | 2-Oxoglutarate + proton + Isochorismate => 2-Succinyl-5-enolpyruvyl-6-hydroxy-3-cyclohexene-1-carboxylate + Carbon dioxide | cytosol | 2.2.1.9 | 1078031.3.817.peg | -
2-succinyl-6-hydroxy-2,4-cyclohexadiene-1-carboxylate synthase | 2-Succinyl-5-enolpyruvyl-6-hydroxy-3-cyclohexene-1-carboxylate => 2-Succinyl-6-hydroxy-2,4-cyclohexadiene-1-carboxylate + Pyruvate | cytosol | 4.2.99.20 | 1078031.3.816.peg | -